Glycolysis/gluconeogenesis in Streptococcus sp GMD5S
Subsystem of AGORA2 Streptococcus sp GMD5S, a genome-scale metabolic model of Streptococcus sp GMD5S, version 2.01. It holds 29 reactions and 24 genes.

1. 6-phospho-beta-glucosidase, EC 3.2.1.86
   H2O + Salicin 6-phosphate -> 2-(Hydroxymethyl)phenol + D-Glucose 6-phosphate  (cytosol)
   Genes: GMD5S_RS0202320

2. alpha-D-Glucose 6-phosphate ketol-isomerase, EC 5.3.1.9
   D-Glucose 6-phosphate <-> beta-D-glucose 6-phosphate  (cytosol)
   Genes: GMD5S_RS0206850

3. beta-D-Glucose 6-phosphate ketol-isomerase, EC 5.3.1.9
   beta-D-glucose 6-phosphate <-> D-Fructose 6-phosphate  (cytosol)
   Genes: GMD5S_RS0206850

4. Phosphofructokinase, EC 2.7.1.11
   ATP + D-Fructose 6-phosphate -> ADP + D-Fructose 1,6-bisphosphate + H+  (cytosol)
   Genes: GMD5S_RS0204125

5. Fructose-Bisphosphate Aldolase, EC 4.1.2.13
   D-Fructose 1,6-bisphosphate <-> Dihydroxyacetone phosphate + Glyceraldehyde 3-phosphate  (cytosol)
   Genes: GMD5S_RS0205025

6. Triose-Phosphate Isomerase, EC 5.3.1.1
   Dihydroxyacetone phosphate <-> Glyceraldehyde 3-phosphate  (cytosol)
   Genes: GMD5S_RS0204910

7. glyceraldehyde-3-phosphate dehydrogenase (NADP+) irreversible
   Glyceraldehyde 3-phosphate + H2O + NADP+ -> 3-Phospho-D-glycerate + 2 H+ + NADPH  (cytosol)
   Genes: GMD5S_RS0201825

8. Phosphoglycerate Kinase, EC 2.7.2.3
   3-Phospho-D-glycerate + ATP <-> 3-Phospho-D-glyceroyl phosphate + ADP  (cytosol)
   Genes: GMD5S_RS0206175

9. Glyceraldehyde-3-Phosphate Dehydrogenase, EC 1.2.1.12, 1.2.1.59
   Glyceraldehyde 3-phosphate + NAD+ + phosphate <-> 3-Phospho-D-glyceroyl phosphate + H+ + NADH  (cytosol)
   Genes: GMD5S_RS0207850

10. Phosphoglycerate Mutase, EC 5.4.2.1, 5.4.2.11, 5.4.2.12
   D-Glycerate 2-phosphate <-> 3-Phospho-D-glycerate  (cytosol)
   Genes: GMD5S_RS0206475

11. Glucose-6-Phosphate Isomerase, EC 5.3.1.9
   D-Glucose 6-phosphate <-> D-Fructose 6-phosphate  (cytosol)
   Genes: GMD5S_RS0206850

12. Phosphoglucomutase, EC 5.4.2.2, 5.4.2.5, 5.4.2.8
   D-Glucose 1-phosphate <-> D-Glucose 6-phosphate  (cytosol)
   Genes: GMD5S_RS0201860

13. Salicin 6 phosphate glucohydrolase, EC 3.2.1.86
   H2O + Salicin 6-phosphate -> 2-(Hydroxymethyl)phenol + beta-D-glucose 6-phosphate  (cytosol)
   Genes: GMD5S_RS0202320

14. Arbutin 6-phosphate glucohydrolase, EC 3.2.1.86
   Arbutin 6-phosphate + H2O -> D-Glucose 6-phosphate + Hydroquinone  (cytosol)
   Genes: GMD5S_RS0202320

15. Arbutin 6-phosphate glucohydrolase, EC 3.2.1.86
   Arbutin 6-phosphate + H2O -> beta-D-glucose 6-phosphate + Hydroquinone  (cytosol)
   Genes: GMD5S_RS0202320

16. Acetyl Coenzyme A Synthetase, EC 6.2.1.1
   Acetate + ATP + CoA -> Acetyl-CoA + AMP + Diphosphate  (cytosol)

17. pyruvate dehydrogenase (dihydrolipoamide) reversible, EC 2.3.1.12
   S-Acetyldihydrolipoamide + CoA <-> Acetyl-CoA + dihydrolipoamide  (cytosol)
   Genes: GMD5S_RS0201705

18. pyruvate dehydrogenase (dihydrolipoamide dehydrogenase), EC 1.8.1.4
   dihydrolipoamide + NAD+ -> H+ + lipoamide + NADH  (cytosol)
   Genes: GMD5S_RS0201700 or GMD5S_RS0204975

19. alcohol dehydrogenase (ethanol), EC 1.1.1.1, 1.1.1.71
   Ethanol + NAD+ <-> Acetaldehyde + H+ + NADH  (cytosol)
   Genes: GMD5S_RS0204200 or GMD5S_RS0207845

20. 6-phospho-beta-glucosidase, EC 3.2.1.86
   6-Phospho-beta-D-glucosyl-(1,4)-D-glucose + H2O -> D-Glucose 6-phosphate + D-glucose  (cytosol)
   Genes: GMD5S_RS0202320

21. aldose 1-epimerase (glucose), reversible, EC 5.1.3.3
   beta D-glucose <-> D-glucose  (cytosol)
   Genes: GMD5S_RS0206750

22. Hexokinase (D-Glucose:ATP), EC 2.7.1.1, 2.7.1.2
   ATP + D-glucose -> ADP + D-Glucose 6-phosphate + H+  (cytosol)
   Genes: GMD5S_RS0209040

23. Enolase, EC 4.2.1.11
   D-Glycerate 2-phosphate <-> H2O + Phosphoenolpyruvate  (cytosol)
   Genes: GMD5S_RS0201785

24. Pyruvate Kinase, EC 2.7.1.40
   ADP + H+ + Phosphoenolpyruvate -> ATP + Pyruvate  (cytosol)
   Genes: GMD5S_RS0204130

25. L-Lactate Dehydrogenase, EC 1.1.1.27
   L-lactate + NAD+ <-> H+ + NADH + Pyruvate  (cytosol)
   Genes: GMD5S_RS0209110

26. fructose-1-phosphate kinase, EC 2.7.1.56
   ATP + D-Fructose 1-phosphate -> ADP + D-Fructose 1,6-bisphosphate + H+  (cytosol)
   Genes: GMD5S_RS0205305 and GMD5S_RS0202730

27. glucose-1-phosphate adenylyltransferase, EC 2.7.7.27
   ATP + D-Glucose 1-phosphate + H+ -> ADP alpha-D-glucoside(2-) + Diphosphate  (cytosol)
   Genes: GMD5S_RS0201810 and GMD5S_RS0201815

28. ATPD-glucose 6-phosphotransferase, EC 2.7.1.1
   ATP + beta D-glucose -> ADP + beta-D-glucose 6-phosphate + H+  (cytosol)
   Genes: GMD5S_RS0209040

29. Phosphofructokinase, EC 2.7.1.11
   ATP + D-Tagatose 6-phosphate -> ADP + H+ + D-Tagatose 1,6-biphosphate  (cytosol)
   Genes: (GMD5S_RS0205305 and GMD5S_RS0202730) or GMD5S_RS0204125